Skeletal Muscle ['T3(81416)'] (ACabbia/tissueModels-distance): Nucleotide interconversion
Organism: an organism or community that the file does not name
5 reactions and 8 genes.
The model file names no subsystems; reactions are grouped by the subsystem or pathway that their identifiers have in BiGG, VMH, KEGG or MetaCyc, so a group may be only a fragment of its pathway.

1. 2-Deoxyadenosine 5-diphosphate:oxidized-thioredoxin 2-oxidoreductase Purine metabolism EC:1.17.4.1 (r0470)
   dATP(4-) + H2O + thioredoxin disulfide -> ATP(4-) + thioredoxin  (cytoplasm)
   Genes: HGNC:10451 and HGNC:10452 and HGNC:17296

2. ATP:AMP phosphotransferase Purine metabolism EC:2.7.4.11 (r0345)
   ATP(4-) + dAMP(2-) <-> ADP(3-) + dADP(3-)  (cytoplasm)
   Genes: HGNC:20091 or HGNC:361 or HGNC:362 or HGNC:363 or HGNC:365

3. ATP:deoxyguanosine 5-phosphotransferase Purine metabolism EC:2.7.1.113 (r0456)
   ATP(4-) + 2'-deoxyguanosine -> ADP(3-) + dGMP(2-) + H+  (cytoplasm)

4. 2-Deoxyadenosine 5-diphosphate:oxidized-thioredoxin 2-oxidoreductase Purine metabolism EC:1.17.4.1 (r0474)
   dCTP + H2O + thioredoxin disulfide <-> CTP(4-) + thioredoxin  (cytoplasm)
   Genes: HGNC:10451 and HGNC:10452 and HGNC:17296

5. Guanosine aminohydrolase EC:3.5.4.15 (r1384)
   guanosine + H2O + H+ <-> ammonium + xanthosine  (cytoplasm)